Lactobacillus parabuchneri strain FAM21834 (Tjmoutinho/Lactobacillus): Fatty Acid Degradation
Organism: Lentilactobacillus parabuchneri
3 reactions and 9 genes.
The model file names no subsystems; reactions are grouped by the subsystem or pathway that their identifiers have in BiGG, VMH, KEGG or MetaCyc, so a group may be only a fragment of its pathway.

reaction | equation | compartment | EC | gene rule | PMID
(S)-3-Hydroxybutanoyl-CoA:NAD+ oxidoreductase | NAD + (S)-3-Hydroxybutyryl-CoA <-> NADH + H+ + Acetoacetyl-CoA | cytosol | 1.1.1.211, 1.1.1.35 | (152331_._20_._peg_._1135 or 152331_._20_._peg_._1887 or 152331_._20_._peg_._911) or (152331_._20_._peg_._1135 or 152331_._20_._peg_._1887 or 152331_._20_._peg_._911) | -
Acetyl-CoA:acetyl-CoA C-acetyltransferase | 2 Acetyl-CoA <-> CoA + Acetoacetyl-CoA | cytosol | 2.3.1.9 | 152331_._20_._peg_._1249 or 152331_._20_._peg_._1249 | -
primary_alcohol:NAD+ oxidoreductase | NAD + 1-Alcohol <-> NADH + H+ + RCHO | cytosol | 1.1.1.1, 1.1.1.71 | 152331_._20_._peg_._1281 or 152331_._20_._peg_._1597 or 152331_._20_._peg_._1994 or 152331_._20_._peg_._2194 or 152331_._20_._peg_._64 | -